Nucleotide salvage pathway in Lachnospira nov ERR1022394
Subsystem of AGORA2 Lachnospira nov ERR1022394, a genome-scale metabolic model of Lachnospira nov ERR1022394, version 2.01. It holds 4 reactions and 3 genes.
Reactions are grouped by the subsystem they have in other AGORA2 strains.

1. Adenine Phosphoribosyltransferase, EC 2.4.2.7, 2.4.2.8
   Adenine + 5-Phospho-alpha-D-ribose 1-diphosphate => AMP + Diphosphate  (cytoplasm)
   Genes: ERR1022394.contigs.RAST.CDS.2726
   Rhea 16612; KEGG R00190; MetaNetX MNXR95482

2. Guanine Phosphoribosyltransferase, EC 2.4.2.22, 2.4.2.7, 2.4.2.8
   Guanine + 5-Phospho-alpha-D-ribose 1-diphosphate => GMP + Diphosphate  (cytoplasm)
   Genes: ERR1022394.contigs.RAST.CDS.2077
   Rhea 25427; KEGG R01229; MetaNetX MNXR100409

3. Hypoxanthine Phosphoribosyltransferase (Hypoxanthine), EC 2.4.2.8
   Hypoxanthine + 5-Phospho-alpha-D-ribose 1-diphosphate => IMP + Diphosphate  (cytoplasm)
   Genes: ERR1022394.contigs.RAST.CDS.2077
   Rhea 17976; KEGG R01132; MetaNetX MNXR100752

4. uracil phosphoribosyltransferase, EC 2.4.2.9
   5-Phospho-alpha-D-ribose 1-diphosphate + uracil => Diphosphate + UMP  (cytoplasm)
   Genes: unknown gene and ERR1022394.contigs.RAST.CDS.3017
   KEGG R00966; MetaNetX MNXR105142